Biosynthesis of amino acids - Pontimicrobium sp. SW4
KEGG pathway pons01230
Organism: Pontimicrobium sp. SW4 (Prokaryotes > Bacteria > Bacteroidota > Pontimicrobium)
The steps and any description are KEGG's general ones. This genome's genes are matched to them by orthology.
Only part of this genome's gene assignments is listed here.
Class: Pathway map

Reactions:
* L-Aspartate => 4-Phospho-L-aspartate. ATP + L-Aspartate <=> ADP + 4-Phospho-L-aspartate (R00480, EC 2.7.2.4). Catalysed by bifunctional aspartokinase / homoserine dehydrogenase 1: thrA (ABGB03_07685), thrA (ABGB03_12135).
* (2S,4S)-4-Hydroxy-2,3,4,5-tetrahydrodipicolinate => 2,3,4,5-Tetrahydrodipicolinate. 2,3,4,5-Tetrahydrodipicolinate + NAD+ + H2O <=> (2S,4S)-4-Hydroxy-2,3,4,5-tetrahydrodipicolinate + NADH + H+ (R04198, EC 1.17.1.8). Catalysed by 4-hydroxy-tetrahydrodipicolinate reductase: dapB (ABGB03_04150).
* (2S,4S)-4-Hydroxy-2,3,4,5-tetrahydrodipicolinate => 2,3,4,5-Tetrahydrodipicolinate. 2,3,4,5-Tetrahydrodipicolinate + NADP+ + H2O <=> (2S,4S)-4-Hydroxy-2,3,4,5-tetrahydrodipicolinate + NADPH + H+ (R04199, EC 1.17.1.8). Catalysed by 4-hydroxy-tetrahydrodipicolinate reductase: dapB.
* L-Aspartate 4-semialdehyde => L-Homoserine. L-Homoserine + NAD+ <=> L-Aspartate 4-semialdehyde + NADH + H+ (R01773, EC 1.1.1.3). Catalysed by bifunctional aspartokinase / homoserine dehydrogenase 1: thrA.
* L-Aspartate 4-semialdehyde => L-Homoserine. L-Homoserine + NADP+ <=> L-Aspartate 4-semialdehyde + NADPH + H+ (R01775, EC 1.1.1.3). Catalysed by bifunctional aspartokinase / homoserine dehydrogenase 1: thrA.
* 2-Dehydro-3-deoxy-D-arabino-heptonate 7-phosphate => 3-Dehydroquinate. 2-Dehydro-3-deoxy-D-arabino-heptonate 7-phosphate <=> 3-Dehydroquinate + Orthophosphate (R03083, EC 4.2.3.4). Catalysed by 3-dehydroquinate synthase: aroB (ABGB03_06350).
* 2-Phospho-D-glycerate <=> Phosphoenolpyruvate. 2-Phospho-D-glycerate <=> Phosphoenolpyruvate + H2O (R00658, EC 4.2.1.11). Catalysed by enolase 1/2/3: eno (ABGB03_11005).
* Phosphoenolpyruvate => Pyruvate. ATP + Pyruvate <=> ADP + Phosphoenolpyruvate (R00200, EC 2.7.1.40). Catalysed by pyruvate kinase: pyk (ABGB03_14720).
* L-Threonine => 2-Oxobutanoate. L-Threonine <=> 2-Oxobutanoate + Ammonia (R00996, EC 4.3.1.19). Catalysed by threonine dehydratase: ilvA (ABGB03_12230).
* L-Methionine => S-Adenosyl-L-methionine. Orthophosphate + Diphosphate + S-Adenosyl-L-methionine <=> ATP + L-Methionine + H2O (R00177, EC 2.5.1.6). Catalysed by S-adenosylmethionine synthetase: metK (ABGB03_12270).
* D-Erythrose 4-phosphate + D-Fructose 6-phosphate <=> Sedoheptulose 7-phosphate + D-Glyceraldehyde 3-phosphate. Sedoheptulose 7-phosphate + D-Glyceraldehyde 3-phosphate <=> D-Erythrose 4-phosphate + D-Fructose 6-phosphate (R08575, EC 2.2.1.2). Catalysed by transaldolase: fsa (ABGB03_08915).
* Phenylpyruvate => L-Phenylalanine. L-Phenylalanine + 2-Oxoglutarate <=> Phenylpyruvate + L-Glutamate (R00694, EC 2.6.1.9). Catalysed by histidinol-phosphate aminotransferase: hisC (ABGB03_06520).
* 3-(4-Hydroxyphenyl)pyruvate => L-Tyrosine. L-Tyrosine + 2-Oxoglutarate <=> 3-(4-Hydroxyphenyl)pyruvate + L-Glutamate (R00734, EC 2.6.1.9). Catalysed by histidinol-phosphate aminotransferase: hisC.
* D-erythro-1-(Imidazol-4-yl)glycerol 3-phosphate => 3-(Imidazol-4-yl)-2-oxopropyl phosphate. D-erythro-1-(Imidazol-4-yl)glycerol 3-phosphate <=> 3-(Imidazol-4-yl)-2-oxopropyl phosphate + H2O (R03457, EC 4.2.1.19). Catalysed by imidazoleglycerol-phosphate dehydratase / histidinol-phosphatase: hisB (ABGB03_06525).
* 3-(Imidazol-4-yl)-2-oxopropyl phosphate => L-Histidinol phosphate. L-Histidinol phosphate + 2-Oxoglutarate <=> 3-(Imidazol-4-yl)-2-oxopropyl phosphate + L-Glutamate (R03243, EC 2.6.1.9). Catalysed by histidinol-phosphate aminotransferase: hisC.
* L-Histidinol phosphate => L-Histidinol. L-Histidinol phosphate + H2O <=> L-Histidinol + Orthophosphate (R03013, EC 3.1.3.15). Catalysed by imidazoleglycerol-phosphate dehydratase / histidinol-phosphatase: hisB.
* L-Aspartate => L-Asparagine. ATP + L-Aspartate + L-Glutamine + H2O <=> AMP + Diphosphate + L-Asparagine + L-Glutamate (R00578, EC 6.3.5.4). Catalysed by asparagine synthase (glutamine-hydrolysing): asnB (ABGB03_10835).
* L-Serine => Pyruvate. L-Serine <=> Pyruvate + Ammonia (R00220, EC 4.3.1.19). Catalysed by threonine dehydratase: ilvA.

Modules complete in this genome:
* Isoleucine biosynthesis, threonine => 2-oxobutanoate => isoleucine (M00570)
